One subsystem of 242619.8 (emmamglass/PATHGENN), a genome-scale metabolic model of Porphyromonas gingivalis W83: 5 reactions and 6 genes.
The model file names no subsystems; reactions are grouped by the subsystem or pathway that their identifiers have in BiGG, VMH, KEGG or MetaCyc, so a group may be only a fragment of its pathway.
The model names genes by KEGG entries, such as pgi:PG_1075. These are probably homologs, not this organism's own genes.

1. Acetoacetyl-CoA:acetate CoA-transferase, EC 2.8.3.-, 2.8.3.8
   Acetate + Acetoacetyl-CoA <=> Acetyl-CoA + Acetoacetate  (cytosol)
   Genes: pgi:PG_1075 or pgi:PG_1066

2. R02528, EC 1.1.1.-
   2-Oxopropanal + NADPH + H+ <=> Acetol + NADP  (cytosol)
   Genes: pgi:PG_1151

3. ATP:propanoate phosphotransferase, EC 2.7.2.1, 2.7.2.15
   Propionate + ATP <=> ADP + Propionyl phosphate  (cytosol)
   Genes: pgi:PG_1081

4. PTAALT-RXN, EC 2.3.1.-, 2.3.1.222, 2.3.1.8
   Phosphate + Propionyl-CoA <=> Propionyl phosphate + CoA  (cytosol)
   Genes: pgi:PG_1082

5. Propanoate:CoA ligase (ADP-forming), EC 6.2.1.13
   Propionate + ATP + CoA <=> ADP + Phosphate + Propionyl-CoA  (cytosol)
   Genes: pyn:PNA2_1406

Genes: pgi:PG_1075, pgi:PG_1066, pgi:PG_1151, pgi:PG_1082, pgi:PG_1081, pyn:PNA2_1406

Subsystem: Propanoate metabolism